Exchange/demand reaction in Mycobacterium abscessus M24
Subsystem of AGORA2 Mycobacterium abscessus M24, a genome-scale metabolic model of Mycobacterium abscessus M24, version 2.01. It holds 142 reactions and 110 genes.
Reactions are grouped by the subsystem they have in other AGORA2 strains.

1. Demand for ATP, Cytosolic (DM_atp_c_)
   ATP + Water → ADP + proton + hydrogenphosphate  (cytoplasm)

2. DNA replication (dreplication)
   → DNA replication  (cytoplasm)
   Genes: UUG_RS16020 and (UUG_RS02550 or UUG_RS12030) and unknown gene and UUG_RS20375 and (UUG_RS01375 or UUG_RS25085) and UUG_RS13340 and UUG_RS11945 and unknown gene and UUG_RS16590 and UUG_RS09800 and UUG_RS02505 and UUG_RS12010 and UUG_RS05940 and (UUG_RS01500 or UUG_RS18220) and UUG_RS20855 and unknown gene and UUG_RS02495 and UUG_RS12035 and unknown genes and (UUG_RS27985 or UUG_RS12335) and UUG_RS13335 and UUG_RS09425

3. Protein biosynthesis (pbiosynthesis)
   → Protein biosynthesis  (cytoplasm)
   Genes: UUG_RS22400 and UUG_RS22745 and UUG_RS06215 and UUG_RS20840 and unknown gene and UUG_RS13170 and UUG_RS02955 and UUG_RS12330 and UUG_RS22360 and UUG_RS22620 and UUG_RS13165 and UUG_RS22230 and UUG_RS15405 and UUG_RS22350 and UUG_RS22435 and UUG_RS16580 and (UUG_RS01610 or UUG_RS12340) and (UUG_RS22865 or UUG_RS01620) and UUG_RS22405 and (UUG_RS26390 or UUG_RS20835) and UUG_RS17035 and UUG_RS13110 and UUG_RS16780 and UUG_RS22220 and UUG_RS03210 and UUG_RS20795 and (UUG_RS07890 or UUG_RS01635) and UUG_RS22440 and UUG_RS03070 and UUG_RS07845 and UUG_RS06040 and UUG_RS09315 and UUG_RS15055 and UUG_RS22425 and UUG_RS16865 and UUG_RS00550 and UUG_RS22355 and (UUG_RS22390 or UUG_RS01615) and UUG_RS22235 and UUG_RS22335 and UUG_RS20265 and UUG_RS22460 and UUG_RS22225 and UUG_RS22825 and UUG_RS15400 and UUG_RS13115 and UUG_RS22455 and UUG_RS20650 and UUG_RS22465 and UUG_RS13265 and UUG_RS22430 and UUG_RS22210 and (UUG_RS01625 or UUG_RS20550) and UUG_RS12045 and UUG_RS22345 and UUG_RS22615 and UUG_RS20290 and UUG_RS19665 and unknown gene and UUG_RS22750 and UUG_RS16060 and unknown gene and UUG_RS22340 and UUG_RS22470 and UUG_RS09275 and UUG_RS22450 and unknown gene and UUG_RS12345 and UUG_RS22445 and UUG_RS16900 and UUG_RS20115 and UUG_RS22475 and UUG_RS09430 and UUG_RS09310 and UUG_RS22395 and UUG_RS12210 and unknown gene

4. RNA transcription (rtranscription)
   → RNA transcription  (cytoplasm)
   Genes: UUG_RS20430 and UUG_RS22215 and UUG_RS12155 and (UUG_RS19175 or UUG_RS18040) and UUG_RS22705 and unknown gene and UUG_RS22710 and unknown genes and UUG_RS20275 and UUG_RS28385 and UUG_RS19805 and unknown gene

Boundary reactions, cytoplasm, leaves the system: 4-Hydroxy-benzyl alcohol; 5-deoxyribose; S-Adenosyl-4-methylthio-2-oxobutanoate; Biotin; 5-Deoxyadenosine; teichuronic acid (GlcA + GalNac, 45 repeating unit); [ThiS protein].

Boundary reactions, extracellular, both ways: 1,2-Diacyl-sn-glycerol (dioctadecanoyl, n-C18:0); 4-Aminobutanoate; 5-Aminosalicylic Acid (Mesalamine); L-cysteate(1-); Acetate; N-Acetyl-5-Aminosalicylic Acid; N-Acetylisoniazid; Adenosine; Adenosylcobalamin; D-alanine; L-alanine; L-alanyl-L-aspartate; L-alanyl-L-glutamine; L-alanyl-L-glutamate; L-alanylglycine; L-alanyl-L-histidine; L-alanyl-L-leucine; L-alanyl-L-threonine; Allantoin; L-arabinose; L-arginine; butanesulfonate; benzoate; Benzamide; calcium(2+); Cob(I)alamin; Cob(II)alamin; Cadmium; L-cysteinylglycine; Citrate; Chloride; Carbon dioxide; Co2+; cytosine; Cu2+; Cytidine; 2-deoxyadenosine; Deoxycytidine; Gemcitabine; 2,2-Difluorodeoxyuridine; Deoxyguanosine; Deoxyinosine; Deoxyuridine; Ethanolamine; ethanesulfonate; Fe2+; Fe3+; glycolaldehyde; D-glucose; L-glutamine; Glycine; Glycyl-L-asparagine; Glycyl-L-aspartate; glycine betaine; Glycerol; Gly-Cys; Glycyl-L-glutamine; Glycyl-L-glutamate; Glycylleucine; Glycyl-L-methionine; Glycylphenylalanine; Glycylproline; Glycyl-L-tyrosine; Guanosine; proton; Water; hexanesulfonate; Hg2+; L-histidine; Hypoxanthine; L-isoleucine; Inosine; Isethionic acid; Isoniazid; potassium; L-leucine; L-lysine; Maltose; Maltohexaose; maltotriose; D-Mannose; D-Methionine; L-methionine; L-methionyl-L-alanine; L-methionine-R-sulfoxide; L-Methionine Sulfoxide; magnesium; Mn2+; 3-(n-Morpholino)Propanesulfonic Acid; Menaquinone 8; methanesulfonate; Sodium; Nicotinate; Ammonium; nickel; NMN; Nitrite; Nitrate; O2; Ornithine; oxalate(2-); Lead; L-phenylalanine; Protoheme; hydrogenphosphate; Pimelate; Diphosphate; L-proline; R406; R788 (Fostamatinib); D-serine; L-serine; sulfate; Spermidine; Succinate; sulfoacetate; Taurine; Thiamin; Thymidine; L-tryptophan; thiosulfate(2-); L-tyrosine; uracil; Uridine; L-valine; Xanthine; Zinc.

Boundary reactions, cytoplasm, both ways: Produced biomass; Peptidoglycan polymer (n-1 subunits); Sulfur; Thiocarboxy-[ThiS protein].

Genes: UUG_RS16020, UUG_RS02550, UUG_RS12030, UUG_RS20375, UUG_RS01375, UUG_RS25085, UUG_RS13340, UUG_RS11945, UUG_RS16590, UUG_RS09800, UUG_RS02505, UUG_RS12010, UUG_RS05940, UUG_RS01500, UUG_RS18220, UUG_RS20855, UUG_RS02495, UUG_RS12035, UUG_RS27985, UUG_RS12335, UUG_RS13335, UUG_RS09425, UUG_RS22400, UUG_RS22745, UUG_RS06215, UUG_RS20840, UUG_RS13170, UUG_RS02955, UUG_RS12330, UUG_RS22360, UUG_RS22620, UUG_RS13165, UUG_RS22230, UUG_RS15405, UUG_RS22350, UUG_RS22435, UUG_RS16580, UUG_RS01610, UUG_RS12340, UUG_RS22865, UUG_RS01620, UUG_RS22405, UUG_RS26390, UUG_RS20835, UUG_RS17035, UUG_RS13110, UUG_RS16780, UUG_RS22220, UUG_RS03210, UUG_RS20795, UUG_RS07890, UUG_RS01635, UUG_RS22440, UUG_RS03070, UUG_RS07845, UUG_RS06040, UUG_RS09315, UUG_RS15055, UUG_RS22425, UUG_RS16865, UUG_RS00550, UUG_RS22355, UUG_RS22390, UUG_RS01615, UUG_RS22235, UUG_RS22335, UUG_RS20265, UUG_RS22460, UUG_RS22225, UUG_RS22825, UUG_RS15400, UUG_RS13115, UUG_RS22455, UUG_RS20650, UUG_RS22465, UUG_RS13265, UUG_RS22430, UUG_RS22210, UUG_RS01625, UUG_RS20550, UUG_RS12045, UUG_RS22345, UUG_RS22615, UUG_RS20290, UUG_RS19665, UUG_RS22750, UUG_RS16060, UUG_RS22340, UUG_RS22470, UUG_RS09275, UUG_RS22450, UUG_RS12345, UUG_RS22445, UUG_RS16900, UUG_RS20115, UUG_RS22475, UUG_RS09430, UUG_RS09310, UUG_RS22395, UUG_RS12210, UUG_RS20430, UUG_RS22215, UUG_RS12155, UUG_RS19175, UUG_RS18040, UUG_RS22705, UUG_RS22710, UUG_RS20275, UUG_RS28385, UUG_RS19805